A KEGG organism pathway
Organism: Chlamydia trachomatis J/6276tet1 (Prokaryotes > Bacteria > Chlamydiota > Chlamydia)
Derived from the reference map by orthology, which does not show that the pathway is active here.

Reaction sequence 1 (genes listed for only part of it)
1) D-Glyceraldehyde 3-phosphate + Pyruvate <=> 1-Deoxy-D-xylulose 5-phosphate. Pyruvate + D-Glyceraldehyde 3-phosphate <=> 1-Deoxy-D-xylulose 5-phosphate + CO2 (R05636, EC 2.2.1.7). Catalysed by 1-deoxy-D-xylulose-5-phosphate synthase: CTJTET1_01720.
2) 1-Deoxy-D-xylulose 5-phosphate => 2-C-Methyl-D-erythritol 4-phosphate. 2-C-Methyl-D-erythritol 4-phosphate + NADP+ <=> 1-Deoxy-D-xylulose 5-phosphate + NADPH + H+ (R05688, EC 1.1.1.267). Catalysed by 1-deoxy-D-xylulose-5-phosphate reductoisomerase: CTJTET1_00380.
3) 2-C-Methyl-D-erythritol 4-phosphate => 4-(Cytidine 5'-diphospho)-2-C-methyl-D-erythritol. 2-C-Methyl-D-erythritol 4-phosphate + CTP <=> 4-(Cytidine 5'-diphospho)-2-C-methyl-D-erythritol + Diphosphate (R05633, EC 2.7.7.60). Catalysed by 2-C-methyl-D-erythritol 4-phosphate cytidylyltransferase: ispD (CTJTET1_02435).
4) 4-(Cytidine 5'-diphospho)-2-C-methyl-D-erythritol => 2-Phospho-4-(cytidine 5'-diphospho)-2-C-methyl-D-erythritol. 4-(Cytidine 5'-diphospho)-2-C-methyl-D-erythritol + ATP <=> 2-Phospho-4-(cytidine 5'-diphospho)-2-C-methyl-D-erythritol + ADP (R05634, EC 2.7.1.148). Catalysed by 4-diphosphocytidyl-2-C-methyl-D-erythritol kinase: CTJTET1_04455.
5) 2-Phospho-4-(cytidine 5'-diphospho)-2-C-methyl-D-erythritol => 2-C-Methyl-D-erythritol 2,4-cyclodiphosphate. 2-Phospho-4-(cytidine 5'-diphospho)-2-C-methyl-D-erythritol <=> 2-C-Methyl-D-erythritol 2,4-cyclodiphosphate + CMP (R05637, EC 4.6.1.12). Catalysed by 2-C-methyl-D-erythritol 2,4-cyclodiphosphate synthase: ispF (CTJTET1_02280).
6) 2-C-Methyl-D-erythritol 2,4-cyclodiphosphate => 1-Hydroxy-2-methyl-2-butenyl 4-diphosphate. 2-C-Methyl-D-erythritol 2,4-cyclodiphosphate + 2 Reduced ferredoxin <=> 1-Hydroxy-2-methyl-2-butenyl 4-diphosphate + H2O + 2 Oxidized ferredoxin (R08689, EC 1.17.7.1). Catalysed by (E)-4-hydroxy-3-methylbut-2-enyl-diphosphate synthase: CTJTET1_00305. Alternatively: 1-Hydroxy-2-methyl-2-butenyl 4-diphosphate + H2O + Oxidized flavodoxin <=> 2-C-Methyl-D-erythritol 2,4-cyclodiphosphate + Reduced flavodoxin (R10859, EC 1.17.7.3). Catalysed by (E)-4-hydroxy-3-methylbut-2-enyl-diphosphate synthase: CTJTET1_00305.
7) 1-Hydroxy-2-methyl-2-butenyl 4-diphosphate => Isopentenyl diphosphate. 1-Hydroxy-2-methyl-2-butenyl 4-diphosphate + 2 Reduced ferredoxin + 2 H+ <=> Isopentenyl diphosphate + 2 Oxidized ferredoxin + H2O (R05884, EC 1.17.7.4). Catalysed by 4-hydroxy-3-methylbut-2-en-1-yl diphosphate reductase: ispH (CTJTET1_04765).
8) Isopentenyl diphosphate <=> Dimethylallyl diphosphate. Reaction R01123. No gene is listed for this step.

Reaction sequence 2
1) Dimethylallyl diphosphate + Isopentenyl diphosphate => Geranyl diphosphate. Dimethylallyl diphosphate + Isopentenyl diphosphate <=> Diphosphate + Geranyl diphosphate (R01658, EC 2.5.1.1). Catalysed by geranylgeranyl diphosphate synthase, type II: CTJTET1_03340.
2) Geranyl diphosphate + Isopentenyl diphosphate => trans,trans-Farnesyl diphosphate. Geranyl diphosphate + Isopentenyl diphosphate <=> Diphosphate + trans,trans-Farnesyl diphosphate (R02003, EC 2.5.1.10). Catalysed by geranylgeranyl diphosphate synthase, type II: CTJTET1_03340.
3) trans,trans-Farnesyl diphosphate + Isopentenyl diphosphate => Geranylgeranyl diphosphate. trans,trans-Farnesyl diphosphate + Isopentenyl diphosphate <=> Diphosphate + Geranylgeranyl diphosphate (R02061, EC 2.5.1.29). Catalysed by geranylgeranyl diphosphate synthase, type II: CTJTET1_03340.

Further reactions
- trans-Anhydromevalonate 5-phosphate => Isopentenyl phosphate. trans-Anhydromevalonate 5-phosphate <=> Isopentenyl phosphate + CO2 (R12895, EC 4.1.1.126). Catalysed by flavin prenyltransferase: CTJTET1_01145.
- 1-Hydroxy-2-methyl-2-butenyl 4-diphosphate => Dimethylallyl diphosphate. Dimethylallyl diphosphate + 2 Oxidized ferredoxin + H2O <=> 1-Hydroxy-2-methyl-2-butenyl 4-diphosphate + 2 Reduced ferredoxin + 2 H+ (R08210, EC 1.17.7.4). Catalysed by 4-hydroxy-3-methylbut-2-en-1-yl diphosphate reductase: ispH.
- trans,trans-Farnesyl diphosphate => di-trans,poly-cis-Undecaprenyl diphosphate. trans,trans-Farnesyl diphosphate + 8 Isopentenyl diphosphate <=> di-trans,poly-cis-Undecaprenyl diphosphate + 8 Diphosphate (R06447, EC 2.5.1.31). Catalysed by undecaprenyl diphosphate synthase: CTJTET1_02370.

Compounds on the reference map, across all species
Pyruvate; Acetyl-CoA; D-Glyceraldehyde 3-phosphate; Isopentenyl diphosphate; Dimethylallyl diphosphate; Acetoacetyl-CoA; Geranyl diphosphate; Geranylgeranyl diphosphate; (S)-3-Hydroxy-3-methylglutaryl-CoA; (R)-Mevalonate; trans,trans-Farnesyl diphosphate; (R)-5-Phosphomevalonate; (2E,6E)-Farnesol; (R)-5-Diphosphomevalonate; all-trans-Hexaprenyl diphosphate; cis-1,4-Polyisoprene; 2-trans,6-trans-Farnesal; all-trans-Nonaprenyl diphosphate; all-trans-Octaprenyl diphosphate; all-trans-Heptaprenyl diphosphate; Protein C-terminal S-farnesyl-L-cysteine; di-trans,poly-cis-Undecaprenyl diphosphate; Protein C-terminal S-farnesyl-L-cysteine methyl ester; Phytyl diphosphate; ditrans,polycis-Polyprenyl diphosphate; Polyprenol; 2-C-Methyl-D-erythritol 4-phosphate; 4-(Cytidine 5'-diphospho)-2-C-methyl-D-erythritol; 2-Phospho-4-(cytidine 5'-diphospho)-2-C-methyl-D-erythritol; 1-Deoxy-D-xylulose 5-phosphate; 2-C-Methyl-D-erythritol 2,4-cyclodiphosphate; 1-Hydroxy-2-methyl-2-butenyl 4-diphosphate; Isoprene; 2-cis,6-trans-Farnesyl diphosphate; all-trans-Decaprenyl diphosphate; trans,octacis-Decaprenyl diphosphate; Farnesylcysteine; 2-cis,6-cis-Farnesyl diphosphate; tritrans,heptacis-Undecaprenyl diphosphate; trans,polycis-Polyprenyl diphosphate; S-Farnesyl protein; trans,trans-Farnesyl phosphate; Isopentenyl phosphate; (R)-Mevalonate 3-phosphate; (R)-Mevalonate 3,5-bisphosphate; trans-Anhydromevalonate 5-phosphate

This pathway is Terpenoid backbone biosynthesis - Chlamydia trachomatis J/6276tet1.
KEGG pathway ctjt00900
Class: Metabolism > Metabolism of terpenoids and polyketides

Terpenoids, also known as isoprenoids, are a large class of natural products consisting of isoprene (C5) units. There are two biosynthetic pathways, the mevalonate pathway and the non-mevalonate pathway or the MEP/DOXP pathway, for the terpenoid building blocks: isopentenyl diphosphate (IPP) and dimethylallyl diphosphate (DMAPP). The action of prenyltransferases then generates higher-order building blocks: geranyl diphosphate (GPP), farsenyl diphosphate (FPP), and geranylgeranyl diphosphate (GGPP), which are the precursors of monoterpenoids (C10), sesquiterpenoids (C15), and diterpenoids (C20), respectively. Condensation of these building blocks gives rise to the precursors of sterols (C30) and carotenoids (C40). The MEP/DOXP pathway is absent in higher animals and fungi, but in green plants the MEP/DOXP and mevalonate pathways co-exist in separate cellular compartments. The MEP/DOXP pathway, operating in the plastids, is responsible for the formation of essential oil monoterpenes and linalyl acetate, some sesquiterpenes, diterpenes, and carotenoids and phytol. The mevalonate pathway, operating in the cytosol, gives rise to triterpenes, sterols, and most sesquiterpenes.

Related pathways
- Glycolysis / Gluconeogenesis; Ubiquinone and other terpenoid-quinone biosynthesis; Cysteine and methionine metabolism
